Pentose phosphate pathway in Staphylococcus haemolyticus
Subsystem of 1283.78 (emmamglass/ProbioticsAndWomensHealth), a genome-scale metabolic model of Staphylococcus haemolyticus. It holds 23 reactions and 33 genes.
The model file names no subsystems; reactions are grouped by the subsystem or pathway that their identifiers have in BiGG, VMH, KEGG or MetaCyc, so a group may be only a fragment of its pathway.
The model names genes by KEGG entries, such as sha:SH2650. These are probably homologs, not this organism's own genes.

- 2-keto-3-deoxygluconate + ATP ⇌ 2-Dehydro-3-deoxy-D-galactonate 6-phosphate + ADP + H+ in the cytosol. ATP:2-dehydro-3-deoxy-D-gluconate 6-phosphotransferase (EC 2.7.1.45), encoded by sha:SH2650.
- ATP + Glycerate ⇌ 2-Phospho-D-glycerate + ADP + H+ in the cytosol. ATP:(R)-glycerate 2-phosphotransferase (EC 2.7.1.-, 2.7.1.165, 2.7.1.31), encoded by shh:ShL2_00530 or sha:SH2149.
- D-Ribose + ATP ⇌ ribose-5-phosphate + ADP + H+ in the cytosol. Ribokinase (EC 2.7.1.15), encoded by sha:SH0175 or carc:NY10_1532 or vga:BSQ33_03655 or lbw:C3V36_05180 or mbj:KQ51_01759.
- ATP + ribose-5-phosphate ⇌ AMP + H+ + PRPP in the cytosol. 5-phosphoribose pyrophosphorylase (EC 2.7.6.1), encoded by sha:SH2511.
- ribose-5-phosphate ⇌ D-Ribulose5-phosphate in the cytosol. 5-phosphoribose isomerase (EC 5.3.1.6), encoded by sha:SH0720 or pcay:FRD00_24375 or tmt:Tmath_0186.
- 6-Phospho-D-gluconate + NADP ⇌ NADPH + CO2 + D-Ribulose5-phosphate in the cytosol. Phosphogluconate Dehydrogenase (Decarboxylating) (EC 1.1.1.351, 1.1.1.44), encoded by snu:SPNA45_01674 or sha:SH1406 or mkr:MKOR_00050.
- Formaldehyde + D-Ribulose5-phosphate ⇌ D-arabino-6-Phospho-hex-3-ulose in the cytosol. D-Arabino-Hex-3-Ulose-6-Phosphate Formaldehyde-Lyase (D-Ribulose-5-Phosphate-Forming) (EC 4.1.2.43), encoded by shh:ShL2_02215.
- D-arabino-6-Phospho-hex-3-ulose ⇌ 6-O-phosphonato-beta-D-fructofuranose in the cytosol. D-Arabino-Hex-3-Ulose-6-Phosphate Isomerase (EC 5.3.1.27), encoded by sha:SH2419 or zpr:ZPR_1062.
- D-Xylulose5-phosphate + D-Erythrose4-phosphate ⇌ Glyceraldehyde3-phosphate + 6-O-phosphonato-beta-D-fructofuranose in the cytosol. D-Fructose 6-phosphate:D-glyceraldehyde-3-phosphate glycolaldehyde transferase (EC 2.2.1.1), encoded by shh:ShL2_01442 or apv:Apar_0129.
- deoxyribose-5-phosphate ⇌ Glyceraldehyde3-phosphate + Acetaldehyde in the cytosol. 2-Deoxy-D-Ribose-5-Phosphate Acetaldehyde-Lyase (D-Glyceraldehyde-3-Phosphate-Forming) (EC 4.1.2.4), encoded by sha:SH0897.
- 2-Keto-3-deoxy-6-phosphogluconate ⇌ Pyruvate + Glyceraldehyde3-phosphate in the cytosol. 2-Dehydro-3-Deoxy-D-Gluconate-6-Phosphate D-Glyceraldehyde-3-Phosphate-Lyase (EC 4.1.2.-, 4.1.2.14), encoded by sha:SH2651.
- D-Xylulose5-phosphate + alpha-D-Ribose 5-phosphate ⇌ Sedoheptulose7-phosphate + Glyceraldehyde3-phosphate in the cytosol. Transketolase (EC 2.2.1.1), encoded by shh:ShL2_01442 or apv:Apar_0129.
- Glyceraldehyde3-phosphate + Sedoheptulose7-phosphate ⇌ D-fructose-6-phosphate + D-Erythrose4-phosphate in the cytosol. Transaldolase (EC 2.2.1.2), encoded by sha:SH1145.
- D-Ribulose5-phosphate ⇌ D-Xylulose5-phosphate in the cytosol. Erythrose-4-Phosphate Epimerase (EC 5.1.3.1), encoded by carc:NY10_892 or sha:SH1693.
- Ribose 1-phosphate ⇌ alpha-D-Ribose 5-phosphate in the cytosol. Phosphoglucomutase (EC 5.4.2.2, 5.4.2.7), encoded by shh:ShL2_00219 or shom:EGX58_07945 or salx:SALLE_v1c03860.
- NADP + beta-D-Glucose ⇌ Gluconolactone + NADPH + H+ in the cytosol. beta-D-Glucose:NADP+ 1-oxoreductase (EC 1.1.1.119, 1.1.1.47), encoded by sha:SH0795.
- NAD + beta-D-Glucose ⇌ NADH + H+ + Gluconolactone in the cytosol. beta-D-Glucose:NAD+ 1-oxoreductase (EC 1.1.1.118, 1.1.1.47), encoded by sha:SH0795.
- H2O + Gluconolactone ⇌ GLCN + H+ in the cytosol. D-Glucono-1,5-lactone lactonohydrolase (EC 3.1.1.17), encoded by lyg:C1N55_02070.
- GLCN + ATP ⇌ ADP + H+ + 6-Phospho-D-gluconate in the cytosol. Gluconokinase (EC 2.7.1.12), encoded by sha:SH0575.
- 6-phospho-D-glucono-1-5-lactone + H2O ⇌ H+ + 6-Phospho-D-gluconate in the cytosol. 6-Phosphogluconolactonase (EC 3.1.1.31), encoded by sha:SH1032.
- deoxyribose-1-phosphate ⇌ deoxyribose-5-phosphate in the cytosol. 2-Deoxy-D-ribose 1-phosphate 1,5-phosphomutase (EC 5.4.2.7), encoded by shom:EGX58_07945.
- ADP + H+ + deoxyribose-5-phosphate ⇌ Thyminose + ATP in the cytosol. Deoxyribokinase (EC 2.7.1.15), encoded by sha:SH0175 or carc:NY10_1532 or vga:BSQ33_03655 or lbw:C3V36_05180 or mbj:KQ51_01759.
- NADP + beta-D-Glucose 6-phosphate ⇌ NADPH + H+ + 6-phospho-D-glucono-1-5-lactone in the cytosol. 6-phosphoglucose dehydrogenase (EC 1.1.1.49), encoded by sha:SH1411.